Organism: Homo sapiens

Associated metabolites
PC(20:4(8Z,11Z,14Z,17Z)/20:3(5Z,11Z,14Z)-O(8,9)); PC(20:4(8Z,11Z,14Z,17Z)/20:3(5Z,8Z,11Z)-O(14R,15S)); PC(20:4(8Z,11Z,14Z,17Z)/20:3(5Z,8Z,14Z)-O(11S,12R)); PC(20:4(8Z,11Z,14Z,17Z)/20:3(6,8,11)-OH(5)); PC(20:4(8Z,11Z,14Z,17Z)/20:3(8Z,11Z,14Z)-2OH(5,6)); PC(20:4(8Z,11Z,14Z,17Z)/20:3(8Z,11Z,14Z)-O(5,6)); PC(20:4(8Z,11Z,14Z,17Z)/20:4(5E,8Z,12Z,14Z)-OH(11R)); PC(20:4(8Z,11Z,14Z,17Z)/20:4(5Z,7E,11Z,14Z)-OH(9)); PC(20:4(8Z,11Z,14Z,17Z)/20:4(5Z,8Z,10E,14Z)-OH(12S)); PC(20:4(8Z,11Z,14Z,17Z)/20:4(5Z,8Z,11Z,13E)+=O(15)); PC(20:4(8Z,11Z,14Z,17Z)/20:4(5Z,8Z,11Z,13E)-OH(15S)); PC(20:4(8Z,11Z,14Z,17Z)/20:4(5Z,8Z,11Z,14Z)-OH(16R)); PC(20:4(8Z,11Z,14Z,17Z)/20:4(5Z,8Z,11Z,14Z)-OH(17)); PC(20:4(8Z,11Z,14Z,17Z)/20:4(5Z,8Z,11Z,14Z)-OH(18R)); PC(20:4(8Z,11Z,14Z,17Z)/20:4(5Z,8Z,11Z,14Z)-OH(19S)); PC(20:4(8Z,11Z,14Z,17Z)/20:4(5Z,8Z,11Z,14Z)-OH(20)); PC(20:4(8Z,11Z,14Z,17Z)/20:4(6E,8Z,11Z,13E)-2OH(5S,15S)); PC(20:4(8Z,11Z,14Z,17Z)/20:4(6E,8Z,11Z,14Z)+=O(5)); PC(20:4(8Z,11Z,14Z,17Z)/20:4(6E,8Z,11Z,14Z)-OH(5S)); PC(20:4(8Z,11Z,14Z,17Z)/20:4(6Z,8E,10E,14Z)-2OH(5S,12R)); PC(20:4(8Z,11Z,14Z,17Z)/20:4(7E,9E,11Z,13E)-3OH(5S,6R,15S)); PC(20:4(8Z,11Z,14Z,17Z)/20:4(8Z,11Z,14Z,17Z)-2OH(5S,6R)); PC(20:4(8Z,11Z,14Z,17Z)/20:5(5Z,8Z,10E,14Z,17Z)-OH(12)); PC(20:4(8Z,11Z,14Z,17Z)/20:5(5Z,8Z,11Z,14Z,16E)-OH(18)); PC(20:4(8Z,11Z,14Z,17Z)/20:5(5Z,8Z,11Z,14Z,16E)-OH(18R)); PC(20:4(8Z,11Z,14Z,17Z)/20:5(6E,8Z,11Z,14Z,17Z)-OH(5)); PC(20:4(8Z,11Z,14Z,17Z)/20:5(7Z,9Z,11E,13E,17Z)-3OH(5,6,15)); PC(20:4(8Z,11Z,14Z,17Z)/22:5(4Z,7Z,10Z,13Z,19Z)-O(16,17)); PC(20:4(8Z,11Z,14Z,17Z)/22:6(4Z,7Z,10Z,12E,16Z,19Z)-OH(14)); PC(20:4(8Z,11Z,14Z,17Z)/22:6(4Z,7Z,10Z,13E,15E,19Z)-OH(17)); PC(20:4(8Z,11Z,14Z,17Z)/22:6(4Z,7Z,11E,13Z,15E,19Z)-2OH(10S,17)); PC(20:4(8Z,11Z,14Z,17Z)/22:6(4Z,8Z,10Z,13Z,16Z,19Z)-OH(7)); PC(20:4(8Z,11Z,14Z,17Z)/22:6(5Z,7Z,10Z,13Z,16Z,19Z)-OH(4)); PC(20:4(8Z,11Z,14Z,17Z)/22:6(5Z,8E,10Z,13Z,15E,19Z)-2OH(7S, 17S)); PC(20:4(8Z,11Z,14Z,17Z)/5-iso PGF2VI); PC(20:4(8Z,11Z,14Z,17Z)/6 keto-PGF1alpha); PC(20:4(8Z,11Z,14Z,17Z)/LTE4); PC(20:4(8Z,11Z,14Z,17Z)/PGD1); PC(20:4(8Z,11Z,14Z,17Z)/PGD2); PC(20:4(8Z,11Z,14Z,17Z)/PGE1); PC(20:4(8Z,11Z,14Z,17Z)/PGE2); PC(20:4(8Z,11Z,14Z,17Z)/PGF1alpha); PC(20:4(8Z,11Z,14Z,17Z)/PGF2alpha); PC(20:4(8Z,11Z,14Z,17Z)/PGJ2); PC(20:4(8Z,11Z,14Z,17Z)/TXB2); PC(20:5(5Z,8Z,10E,14Z,17Z)-OH(12)/14:0); PC(20:5(5Z,8Z,10E,14Z,17Z)-OH(12)/14:1(9Z)); PC(20:5(5Z,8Z,10E,14Z,17Z)-OH(12)/15:0); PC(20:5(5Z,8Z,10E,14Z,17Z)-OH(12)/16:0); PC(20:5(5Z,8Z,10E,14Z,17Z)-OH(12)/16:1(9Z)); PC(20:5(5Z,8Z,10E,14Z,17Z)-OH(12)/17:0); PC(20:5(5Z,8Z,10E,14Z,17Z)-OH(12)/18:0); PC(20:5(5Z,8Z,10E,14Z,17Z)-OH(12)/18:1(11Z)); PC(20:5(5Z,8Z,10E,14Z,17Z)-OH(12)/18:1(9Z)); PC(20:5(5Z,8Z,10E,14Z,17Z)-OH(12)/18:2(9Z,12Z)); PC(20:5(5Z,8Z,10E,14Z,17Z)-OH(12)/18:3(6Z,9Z,12Z)); PC(20:5(5Z,8Z,10E,14Z,17Z)-OH(12)/18:3(9Z,12Z,15Z)); PC(20:5(5Z,8Z,10E,14Z,17Z)-OH(12)/18:4(6Z,9Z,12Z,15Z)); PC(20:5(5Z,8Z,10E,14Z,17Z)-OH(12)/20:0); PC(20:5(5Z,8Z,10E,14Z,17Z)-OH(12)/20:1(11Z)); PC(20:5(5Z,8Z,10E,14Z,17Z)-OH(12)/20:2(11Z,14Z)); PC(20:5(5Z,8Z,10E,14Z,17Z)-OH(12)/20:3(5Z,8Z,11Z)); PC(20:5(5Z,8Z,10E,14Z,17Z)-OH(12)/20:3(8Z,11Z,14Z)); PC(20:5(5Z,8Z,10E,14Z,17Z)-OH(12)/20:4(5Z,8Z,11Z,14Z)); PC(20:5(5Z,8Z,10E,14Z,17Z)-OH(12)/20:4(8Z,11Z,14Z,17Z)); PC(20:5(5Z,8Z,10E,14Z,17Z)-OH(12)/20:5(5Z,8Z,11Z,14Z,17Z)); PC(20:5(5Z,8Z,10E,14Z,17Z)-OH(12)/22:0); PC(20:5(5Z,8Z,10E,14Z,17Z)-OH(12)/22:1(13Z)); PC(20:5(5Z,8Z,10E,14Z,17Z)-OH(12)/22:2(13Z,16Z)); PC(20:5(5Z,8Z,10E,14Z,17Z)-OH(12)/22:3(10Z,13Z,16Z)); PC(20:5(5Z,8Z,10E,14Z,17Z)-OH(12)/22:4(7Z,10Z,13Z,16Z)); PC(20:5(5Z,8Z,10E,14Z,17Z)-OH(12)/22:5(4Z,7Z,10Z,13Z,16Z)); PC(20:5(5Z,8Z,10E,14Z,17Z)-OH(12)/22:5(7Z,10Z,13Z,16Z,19Z)); PC(20:5(5Z,8Z,10E,14Z,17Z)-OH(12)/22:6(4Z,7Z,10Z,13Z,16Z,19Z)); PC(20:5(5Z,8Z,10E,14Z,17Z)-OH(12)/24:0); PC(20:5(5Z,8Z,10E,14Z,17Z)-OH(12)/24:1(15Z)); PC(20:5(5Z,8Z,10E,14Z,17Z)-OH(12)/2:0); PC(20:5(5Z,8Z,10E,14Z,17Z)-OH(12)/DiMe(11,3)); PC(20:5(5Z,8Z,10E,14Z,17Z)-OH(12)/DiMe(11,5)); PC(20:5(5Z,8Z,10E,14Z,17Z)-OH(12)/DiMe(13,5)); PC(20:5(5Z,8Z,10E,14Z,17Z)-OH(12)/DiMe(9,3)); PC(20:5(5Z,8Z,10E,14Z,17Z)-OH(12)/DiMe(9,5)); PC(20:5(5Z,8Z,10E,14Z,17Z)-OH(12)/P-16:0); PC(20:5(5Z,8Z,10E,14Z,17Z)-OH(12)/P-18:0); PC(20:5(5Z,8Z,10E,14Z,17Z)-OH(12)/P-18:1(11Z)); PC(20:5(5Z,8Z,10E,14Z,17Z)-OH(12)/P-18:1(9Z)); PC(20:5(5Z,8Z,11Z,14Z,16E)-OH(18)/14:0); PC(20:5(5Z,8Z,11Z,14Z,16E)-OH(18)/14:1(9Z)); PC(20:5(5Z,8Z,11Z,14Z,16E)-OH(18)/15:0); PC(20:5(5Z,8Z,11Z,14Z,16E)-OH(18)/16:0); PC(20:5(5Z,8Z,11Z,14Z,16E)-OH(18)/16:1(9Z)); PC(20:5(5Z,8Z,11Z,14Z,16E)-OH(18)/17:0); PC(20:5(5Z,8Z,11Z,14Z,16E)-OH(18)/18:0); PC(20:5(5Z,8Z,11Z,14Z,16E)-OH(18)/18:1(11Z)); PC(20:5(5Z,8Z,11Z,14Z,16E)-OH(18)/18:1(9Z)); PC(20:5(5Z,8Z,11Z,14Z,16E)-OH(18)/18:2(9Z,12Z)); PC(20:5(5Z,8Z,11Z,14Z,16E)-OH(18)/18:3(6Z,9Z,12Z)); PC(20:5(5Z,8Z,11Z,14Z,16E)-OH(18)/18:3(9Z,12Z,15Z)); PC(20:5(5Z,8Z,11Z,14Z,16E)-OH(18)/18:4(6Z,9Z,12Z,15Z)); PC(20:5(5Z,8Z,11Z,14Z,16E)-OH(18)/20:0); PC(20:5(5Z,8Z,11Z,14Z,16E)-OH(18)/20:1(11Z)); PC(20:5(5Z,8Z,11Z,14Z,16E)-OH(18)/20:2(11Z,14Z)); PC(20:5(5Z,8Z,11Z,14Z,16E)-OH(18)/20:3(5Z,8Z,11Z)); PC(20:5(5Z,8Z,11Z,14Z,16E)-OH(18)/20:3(8Z,11Z,14Z)); PC(20:5(5Z,8Z,11Z,14Z,16E)-OH(18)/20:4(5Z,8Z,11Z,14Z)); PC(20:5(5Z,8Z,11Z,14Z,16E)-OH(18)/20:4(8Z,11Z,14Z,17Z)); PC(20:5(5Z,8Z,11Z,14Z,16E)-OH(18)/20:5(5Z,8Z,11Z,14Z,17Z)); PC(20:5(5Z,8Z,11Z,14Z,16E)-OH(18)/22:0); PC(20:5(5Z,8Z,11Z,14Z,16E)-OH(18)/22:1(13Z)); PC(20:5(5Z,8Z,11Z,14Z,16E)-OH(18)/22:2(13Z,16Z)); PC(20:5(5Z,8Z,11Z,14Z,16E)-OH(18)/22:3(10Z,13Z,16Z)); PC(20:5(5Z,8Z,11Z,14Z,16E)-OH(18)/22:4(7Z,10Z,13Z,16Z)); PC(20:5(5Z,8Z,11Z,14Z,16E)-OH(18)/22:5(4Z,7Z,10Z,13Z,16Z)); PC(20:5(5Z,8Z,11Z,14Z,16E)-OH(18)/22:5(7Z,10Z,13Z,16Z,19Z)); PC(20:5(5Z,8Z,11Z,14Z,16E)-OH(18)/22:6(4Z,7Z,10Z,13Z,16Z,19Z)); PC(20:5(5Z,8Z,11Z,14Z,16E)-OH(18)/24:0); PC(20:5(5Z,8Z,11Z,14Z,16E)-OH(18)/24:1(15Z)); PC(20:5(5Z,8Z,11Z,14Z,16E)-OH(18)/2:0); PC(20:5(5Z,8Z,11Z,14Z,16E)-OH(18)/DiMe(11,3)); PC(20:5(5Z,8Z,11Z,14Z,16E)-OH(18)/DiMe(11,5)); PC(20:5(5Z,8Z,11Z,14Z,16E)-OH(18)/DiMe(13,5)); PC(20:5(5Z,8Z,11Z,14Z,16E)-OH(18)/DiMe(9,3)); PC(20:5(5Z,8Z,11Z,14Z,16E)-OH(18)/DiMe(9,5)); PC(20:5(5Z,8Z,11Z,14Z,16E)-OH(18)/P-16:0); PC(20:5(5Z,8Z,11Z,14Z,16E)-OH(18)/P-18:0); PC(20:5(5Z,8Z,11Z,14Z,16E)-OH(18)/P-18:1(11Z)); PC(20:5(5Z,8Z,11Z,14Z,16E)-OH(18)/P-18:1(9Z)); PC(20:5(5Z,8Z,11Z,14Z,16E)-OH(18R)/14:0); PC(20:5(5Z,8Z,11Z,14Z,16E)-OH(18R)/14:1(9Z)); PC(20:5(5Z,8Z,11Z,14Z,16E)-OH(18R)/15:0); PC(20:5(5Z,8Z,11Z,14Z,16E)-OH(18R)/16:0); PC(20:5(5Z,8Z,11Z,14Z,16E)-OH(18R)/16:1(9Z)); PC(20:5(5Z,8Z,11Z,14Z,16E)-OH(18R)/17:0); PC(20:5(5Z,8Z,11Z,14Z,16E)-OH(18R)/18:0); PC(20:5(5Z,8Z,11Z,14Z,16E)-OH(18R)/18:1(11Z)); PC(20:5(5Z,8Z,11Z,14Z,16E)-OH(18R)/18:1(9Z)); PC(20:5(5Z,8Z,11Z,14Z,16E)-OH(18R)/18:2(9Z,12Z)); PC(20:5(5Z,8Z,11Z,14Z,16E)-OH(18R)/18:3(6Z,9Z,12Z)); PC(20:5(5Z,8Z,11Z,14Z,16E)-OH(18R)/18:3(9Z,12Z,15Z)); PC(20:5(5Z,8Z,11Z,14Z,16E)-OH(18R)/18:4(6Z,9Z,12Z,15Z)); PC(20:5(5Z,8Z,11Z,14Z,16E)-OH(18R)/20:0); PC(20:5(5Z,8Z,11Z,14Z,16E)-OH(18R)/20:1(11Z)); PC(20:5(5Z,8Z,11Z,14Z,16E)-OH(18R)/20:2(11Z,14Z)); PC(20:5(5Z,8Z,11Z,14Z,16E)-OH(18R)/20:3(5Z,8Z,11Z)); PC(20:5(5Z,8Z,11Z,14Z,16E)-OH(18R)/20:3(8Z,11Z,14Z)); PC(20:5(5Z,8Z,11Z,14Z,16E)-OH(18R)/20:4(5Z,8Z,11Z,14Z)); PC(20:5(5Z,8Z,11Z,14Z,16E)-OH(18R)/20:4(8Z,11Z,14Z,17Z)); PC(20:5(5Z,8Z,11Z,14Z,16E)-OH(18R)/20:5(5Z,8Z,11Z,14Z,17Z)); PC(20:5(5Z,8Z,11Z,14Z,16E)-OH(18R)/22:0); PC(20:5(5Z,8Z,11Z,14Z,16E)-OH(18R)/22:1(13Z)); PC(20:5(5Z,8Z,11Z,14Z,16E)-OH(18R)/22:2(13Z,16Z)); PC(20:5(5Z,8Z,11Z,14Z,16E)-OH(18R)/22:3(10Z,13Z,16Z)); PC(20:5(5Z,8Z,11Z,14Z,16E)-OH(18R)/22:4(7Z,10Z,13Z,16Z)); PC(20:5(5Z,8Z,11Z,14Z,16E)-OH(18R)/22:5(4Z,7Z,10Z,13Z,16Z)); PC(20:5(5Z,8Z,11Z,14Z,16E)-OH(18R)/22:5(7Z,10Z,13Z,16Z,19Z)); PC(20:5(5Z,8Z,11Z,14Z,16E)-OH(18R)/22:6(4Z,7Z,10Z,13Z,16Z,19Z)); PC(20:5(5Z,8Z,11Z,14Z,16E)-OH(18R)/24:0); PC(20:5(5Z,8Z,11Z,14Z,16E)-OH(18R)/24:1(15Z)); PC(20:5(5Z,8Z,11Z,14Z,16E)-OH(18R)/2:0); PC(20:5(5Z,8Z,11Z,14Z,16E)-OH(18R)/DiMe(11,3)); PC(20:5(5Z,8Z,11Z,14Z,16E)-OH(18R)/DiMe(11,5)); PC(20:5(5Z,8Z,11Z,14Z,16E)-OH(18R)/DiMe(13,5)); PC(20:5(5Z,8Z,11Z,14Z,16E)-OH(18R)/DiMe(9,3)); PC(20:5(5Z,8Z,11Z,14Z,16E)-OH(18R)/DiMe(9,5)); PC(20:5(5Z,8Z,11Z,14Z,16E)-OH(18R)/P-16:0); PC(20:5(5Z,8Z,11Z,14Z,16E)-OH(18R)/P-18:0); PC(20:5(5Z,8Z,11Z,14Z,16E)-OH(18R)/P-18:1(11Z)); PC(20:5(5Z,8Z,11Z,14Z,16E)-OH(18R)/P-18:1(9Z)); PC(20:5(5Z,8Z,11Z,14Z,17Z)/18:1(12Z)-2OH(9,10)); PC(20:5(5Z,8Z,11Z,14Z,17Z)/18:1(12Z)-O(9S,10R)); PC(20:5(5Z,8Z,11Z,14Z,17Z)/18:1(9Z)-O(12,13)); PC(20:5(5Z,8Z,11Z,14Z,17Z)/18:2(10E,12Z)+=O(9)); PC(20:5(5Z,8Z,11Z,14Z,17Z)/18:2(9Z,11E)+=O(13)); PC(20:5(5Z,8Z,11Z,14Z,17Z)/18:3(10,12,15)-OH(9)); PC(20:5(5Z,8Z,11Z,14Z,17Z)/18:3(9,11,15)-OH(13)); PC(20:5(5Z,8Z,11Z,14Z,17Z)/20:3(5Z,11Z,14Z)-O(8,9)); PC(20:5(5Z,8Z,11Z,14Z,17Z)/20:3(5Z,8Z,11Z)-O(14R,15S)); PC(20:5(5Z,8Z,11Z,14Z,17Z)/20:3(5Z,8Z,14Z)-O(11S,12R)); PC(20:5(5Z,8Z,11Z,14Z,17Z)/20:3(6,8,11)-OH(5)); PC(20:5(5Z,8Z,11Z,14Z,17Z)/20:3(8Z,11Z,14Z)-2OH(5,6)); PC(20:5(5Z,8Z,11Z,14Z,17Z)/20:3(8Z,11Z,14Z)-O(5,6)); PC(20:5(5Z,8Z,11Z,14Z,17Z)/20:4(5E,8Z,12Z,14Z)-OH(11R)); PC(20:5(5Z,8Z,11Z,14Z,17Z)/20:4(5Z,7E,11Z,14Z)-OH(9)); PC(20:5(5Z,8Z,11Z,14Z,17Z)/20:4(5Z,8Z,10E,14Z)-OH(12S)); PC(20:5(5Z,8Z,11Z,14Z,17Z)/20:4(5Z,8Z,11Z,13E)+=O(15)); PC(20:5(5Z,8Z,11Z,14Z,17Z)/20:4(5Z,8Z,11Z,13E)-OH(15S)); PC(20:5(5Z,8Z,11Z,14Z,17Z)/20:4(5Z,8Z,11Z,14Z)-OH(16R)); PC(20:5(5Z,8Z,11Z,14Z,17Z)/20:4(5Z,8Z,11Z,14Z)-OH(17)); PC(20:5(5Z,8Z,11Z,14Z,17Z)/20:4(5Z,8Z,11Z,14Z)-OH(18R)); PC(20:5(5Z,8Z,11Z,14Z,17Z)/20:4(5Z,8Z,11Z,14Z)-OH(19S)); PC(20:5(5Z,8Z,11Z,14Z,17Z)/20:4(5Z,8Z,11Z,14Z)-OH(20)); PC(20:5(5Z,8Z,11Z,14Z,17Z)/20:4(6E,8Z,11Z,13E)-2OH(5S,15S)); PC(20:5(5Z,8Z,11Z,14Z,17Z)/20:4(6E,8Z,11Z,14Z)+=O(5)); PC(20:5(5Z,8Z,11Z,14Z,17Z)/20:4(6E,8Z,11Z,14Z)-OH(5S)); PC(20:5(5Z,8Z,11Z,14Z,17Z)/20:4(6Z,8E,10E,14Z)-2OH(5S,12R)); PC(20:5(5Z,8Z,11Z,14Z,17Z)/20:4(7E,9E,11Z,13E)-3OH(5S,6R,15S)); PC(20:5(5Z,8Z,11Z,14Z,17Z)/20:4(8Z,11Z,14Z,17Z)-2OH(5S,6R)); PC(20:5(5Z,8Z,11Z,14Z,17Z)/20:5(5Z,8Z,10E,14Z,17Z)-OH(12)); PC(20:5(5Z,8Z,11Z,14Z,17Z)/20:5(5Z,8Z,11Z,14Z,16E)-OH(18)); PC(20:5(5Z,8Z,11Z,14Z,17Z)/20:5(5Z,8Z,11Z,14Z,16E)-OH(18R)); PC(20:5(5Z,8Z,11Z,14Z,17Z)/20:5(6E,8Z,11Z,14Z,17Z)-OH(5)); PC(20:5(5Z,8Z,11Z,14Z,17Z)/20:5(7Z,9Z,11E,13E,17Z)-3OH(5,6,15)); PC(20:5(5Z,8Z,11Z,14Z,17Z)/22:5(4Z,7Z,10Z,13Z,19Z)-O(16,17)); PC(20:5(5Z,8Z,11Z,14Z,17Z)/22:6(4Z,7Z,10Z,12E,16Z,19Z)-OH(14)); PC(20:5(5Z,8Z,11Z,14Z,17Z)/22:6(4Z,7Z,10Z,13E,15E,19Z)-OH(17)); PC(20:5(5Z,8Z,11Z,14Z,17Z)/22:6(4Z,7Z,11E,13Z,15E,19Z)-2OH(10S,17)); PC(20:5(5Z,8Z,11Z,14Z,17Z)/22:6(4Z,8Z,10Z,13Z,16Z,19Z)-OH(7)); PC(20:5(5Z,8Z,11Z,14Z,17Z)/22:6(5Z,7Z,10Z,13Z,16Z,19Z)-OH(4)); PC(20:5(5Z,8Z,11Z,14Z,17Z)/22:6(5Z,8E,10Z,13Z,15E,19Z)-2OH(7S, 17S)); PC(20:5(5Z,8Z,11Z,14Z,17Z)/5-iso PGF2VI); PC(20:5(5Z,8Z,11Z,14Z,17Z)/6 keto-PGF1alpha); PC(20:5(5Z,8Z,11Z,14Z,17Z)/LTE4); PC(20:5(5Z,8Z,11Z,14Z,17Z)/PGD1); PC(20:5(5Z,8Z,11Z,14Z,17Z)/PGD2); PC(20:5(5Z,8Z,11Z,14Z,17Z)/PGE1); PC(20:5(5Z,8Z,11Z,14Z,17Z)/PGE2); PC(20:5(5Z,8Z,11Z,14Z,17Z)/PGF1alpha); PC(20:5(5Z,8Z,11Z,14Z,17Z)/PGF2alpha); PC(20:5(5Z,8Z,11Z,14Z,17Z)/PGJ2); PC(20:5(5Z,8Z,11Z,14Z,17Z)/TXB2); PC(20:5(6E,8Z,11Z,14Z,17Z)-OH(5)/14:0); PC(20:5(6E,8Z,11Z,14Z,17Z)-OH(5)/14:1(9Z)); PC(20:5(6E,8Z,11Z,14Z,17Z)-OH(5)/15:0); PC(20:5(6E,8Z,11Z,14Z,17Z)-OH(5)/16:0); PC(20:5(6E,8Z,11Z,14Z,17Z)-OH(5)/16:1(9Z)); PC(20:5(6E,8Z,11Z,14Z,17Z)-OH(5)/17:0); PC(20:5(6E,8Z,11Z,14Z,17Z)-OH(5)/18:0); PC(20:5(6E,8Z,11Z,14Z,17Z)-OH(5)/18:1(11Z)); PC(20:5(6E,8Z,11Z,14Z,17Z)-OH(5)/18:1(9Z)); PC(20:5(6E,8Z,11Z,14Z,17Z)-OH(5)/18:2(9Z,12Z)); PC(20:5(6E,8Z,11Z,14Z,17Z)-OH(5)/18:3(6Z,9Z,12Z)); PC(20:5(6E,8Z,11Z,14Z,17Z)-OH(5)/18:3(9Z,12Z,15Z)); PC(20:5(6E,8Z,11Z,14Z,17Z)-OH(5)/18:4(6Z,9Z,12Z,15Z)); PC(20:5(6E,8Z,11Z,14Z,17Z)-OH(5)/20:0); PC(20:5(6E,8Z,11Z,14Z,17Z)-OH(5)/20:1(11Z)); PC(20:5(6E,8Z,11Z,14Z,17Z)-OH(5)/20:2(11Z,14Z)); PC(20:5(6E,8Z,11Z,14Z,17Z)-OH(5)/20:3(5Z,8Z,11Z)); PC(20:5(6E,8Z,11Z,14Z,17Z)-OH(5)/20:3(8Z,11Z,14Z)); PC(20:5(6E,8Z,11Z,14Z,17Z)-OH(5)/20:4(5Z,8Z,11Z,14Z)); PC(20:5(6E,8Z,11Z,14Z,17Z)-OH(5)/20:4(8Z,11Z,14Z,17Z)); PC(20:5(6E,8Z,11Z,14Z,17Z)-OH(5)/20:5(5Z,8Z,11Z,14Z,17Z)); PC(20:5(6E,8Z,11Z,14Z,17Z)-OH(5)/22:0); PC(20:5(6E,8Z,11Z,14Z,17Z)-OH(5)/22:1(13Z)); PC(20:5(6E,8Z,11Z,14Z,17Z)-OH(5)/22:2(13Z,16Z)); PC(20:5(6E,8Z,11Z,14Z,17Z)-OH(5)/22:3(10Z,13Z,16Z)); PC(20:5(6E,8Z,11Z,14Z,17Z)-OH(5)/22:4(7Z,10Z,13Z,16Z)); PC(20:5(6E,8Z,11Z,14Z,17Z)-OH(5)/22:5(4Z,7Z,10Z,13Z,16Z)); PC(20:5(6E,8Z,11Z,14Z,17Z)-OH(5)/22:5(7Z,10Z,13Z,16Z,19Z)); PC(20:5(6E,8Z,11Z,14Z,17Z)-OH(5)/22:6(4Z,7Z,10Z,13Z,16Z,19Z)); PC(20:5(6E,8Z,11Z,14Z,17Z)-OH(5)/24:0); PC(20:5(6E,8Z,11Z,14Z,17Z)-OH(5)/24:1(15Z)); PC(20:5(6E,8Z,11Z,14Z,17Z)-OH(5)/2:0); PC(20:5(6E,8Z,11Z,14Z,17Z)-OH(5)/DiMe(11,3)); PC(20:5(6E,8Z,11Z,14Z,17Z)-OH(5)/DiMe(11,5)); PC(20:5(6E,8Z,11Z,14Z,17Z)-OH(5)/DiMe(13,5)); PC(20:5(6E,8Z,11Z,14Z,17Z)-OH(5)/DiMe(9,3)); PC(20:5(6E,8Z,11Z,14Z,17Z)-OH(5)/DiMe(9,5)); PC(20:5(6E,8Z,11Z,14Z,17Z)-OH(5)/P-16:0); PC(20:5(6E,8Z,11Z,14Z,17Z)-OH(5)/P-18:0); PC(20:5(6E,8Z,11Z,14Z,17Z)-OH(5)/P-18:1(11Z)); PC(20:5(6E,8Z,11Z,14Z,17Z)-OH(5)/P-18:1(9Z)); PC(20:5(7Z,9Z,11E,13E,17Z)-3OH(5,6,15)/14:0); PC(20:5(7Z,9Z,11E,13E,17Z)-3OH(5,6,15)/14:1(9Z)); PC(20:5(7Z,9Z,11E,13E,17Z)-3OH(5,6,15)/15:0); PC(20:5(7Z,9Z,11E,13E,17Z)-3OH(5,6,15)/16:0); PC(20:5(7Z,9Z,11E,13E,17Z)-3OH(5,6,15)/16:1(9Z)); PC(20:5(7Z,9Z,11E,13E,17Z)-3OH(5,6,15)/17:0); PC(20:5(7Z,9Z,11E,13E,17Z)-3OH(5,6,15)/18:0); PC(20:5(7Z,9Z,11E,13E,17Z)-3OH(5,6,15)/18:1(11Z)); PC(20:5(7Z,9Z,11E,13E,17Z)-3OH(5,6,15)/18:1(9Z)); PC(20:5(7Z,9Z,11E,13E,17Z)-3OH(5,6,15)/18:2(9Z,12Z)); PC(20:5(7Z,9Z,11E,13E,17Z)-3OH(5,6,15)/18:3(6Z,9Z,12Z)); PC(20:5(7Z,9Z,11E,13E,17Z)-3OH(5,6,15)/18:3(9Z,12Z,15Z)); PC(20:5(7Z,9Z,11E,13E,17Z)-3OH(5,6,15)/18:4(6Z,9Z,12Z,15Z)); PC(20:5(7Z,9Z,11E,13E,17Z)-3OH(5,6,15)/20:0); PC(20:5(7Z,9Z,11E,13E,17Z)-3OH(5,6,15)/20:1(11Z)); PC(20:5(7Z,9Z,11E,13E,17Z)-3OH(5,6,15)/20:2(11Z,14Z)); PC(20:5(7Z,9Z,11E,13E,17Z)-3OH(5,6,15)/20:3(5Z,8Z,11Z)); PC(20:5(7Z,9Z,11E,13E,17Z)-3OH(5,6,15)/20:3(8Z,11Z,14Z)); PC(20:5(7Z,9Z,11E,13E,17Z)-3OH(5,6,15)/20:4(5Z,8Z,11Z,14Z)); PC(20:5(7Z,9Z,11E,13E,17Z)-3OH(5,6,15)/20:4(8Z,11Z,14Z,17Z)); PC(20:5(7Z,9Z,11E,13E,17Z)-3OH(5,6,15)/20:5(5Z,8Z,11Z,14Z,17Z)); PC(20:5(7Z,9Z,11E,13E,17Z)-3OH(5,6,15)/22:0); PC(20:5(7Z,9Z,11E,13E,17Z)-3OH(5,6,15)/22:1(13Z)); PC(20:5(7Z,9Z,11E,13E,17Z)-3OH(5,6,15)/22:2(13Z,16Z)); PC(20:5(7Z,9Z,11E,13E,17Z)-3OH(5,6,15)/22:3(10Z,13Z,16Z)); PC(20:5(7Z,9Z,11E,13E,17Z)-3OH(5,6,15)/22:4(7Z,10Z,13Z,16Z)); PC(20:5(7Z,9Z,11E,13E,17Z)-3OH(5,6,15)/22:5(4Z,7Z,10Z,13Z,16Z)); PC(20:5(7Z,9Z,11E,13E,17Z)-3OH(5,6,15)/22:5(7Z,10Z,13Z,16Z,19Z)); PC(20:5(7Z,9Z,11E,13E,17Z)-3OH(5,6,15)/22:6(4Z,7Z,10Z,13Z,16Z,19Z)); PC(20:5(7Z,9Z,11E,13E,17Z)-3OH(5,6,15)/24:0); PC(20:5(7Z,9Z,11E,13E,17Z)-3OH(5,6,15)/24:1(15Z)); PC(20:5(7Z,9Z,11E,13E,17Z)-3OH(5,6,15)/2:0); PC(20:5(7Z,9Z,11E,13E,17Z)-3OH(5,6,15)/DiMe(11,3)); PC(20:5(7Z,9Z,11E,13E,17Z)-3OH(5,6,15)/DiMe(11,5)); PC(20:5(7Z,9Z,11E,13E,17Z)-3OH(5,6,15)/DiMe(13,5)); PC(20:5(7Z,9Z,11E,13E,17Z)-3OH(5,6,15)/DiMe(9,3)); PC(20:5(7Z,9Z,11E,13E,17Z)-3OH(5,6,15)/DiMe(9,5)); PC(20:5(7Z,9Z,11E,13E,17Z)-3OH(5,6,15)/P-16:0); PC(20:5(7Z,9Z,11E,13E,17Z)-3OH(5,6,15)/P-18:0); PC(20:5(7Z,9Z,11E,13E,17Z)-3OH(5,6,15)/P-18:1(11Z)); PC(20:5(7Z,9Z,11E,13E,17Z)-3OH(5,6,15)/P-18:1(9Z)); PC(22:0/18:1(12Z)-2OH(9,10)); PC(22:0/18:1(12Z)-O(9S,10R)); PC(22:0/18:1(9Z)-O(12,13)); PC(22:0/18:2(10E,12Z)+=O(9)); PC(22:0/18:2(9Z,11E)+=O(13)); PC(22:0/18:3(10,12,15)-OH(9)); PC(22:0/18:3(9,11,15)-OH(13)); PC(22:0/20:3(5Z,11Z,14Z)-O(8,9)); PC(22:0/20:3(5Z,8Z,11Z)-O(14R,15S)); PC(22:0/20:3(5Z,8Z,14Z)-O(11S,12R)); PC(22:0/20:3(6,8,11)-OH(5)); PC(22:0/20:3(8Z,11Z,14Z)-2OH(5,6)); PC(22:0/20:3(8Z,11Z,14Z)-O(5,6)); PC(22:0/20:4(5E,8Z,12Z,14Z)-OH(11R)); PC(22:0/20:4(5Z,7E,11Z,14Z)-OH(9)); PC(22:0/20:4(5Z,8Z,10E,14Z)-OH(12S)); PC(22:0/20:4(5Z,8Z,11Z,13E)+=O(15)); PC(22:0/20:4(5Z,8Z,11Z,13E)-OH(15S)); PC(22:0/20:4(5Z,8Z,11Z,14Z)-OH(16R)); PC(22:0/20:4(5Z,8Z,11Z,14Z)-OH(17)); PC(22:0/20:4(5Z,8Z,11Z,14Z)-OH(18R)); PC(22:0/20:4(5Z,8Z,11Z,14Z)-OH(19S)); PC(22:0/20:4(5Z,8Z,11Z,14Z)-OH(20)); PC(22:0/20:4(6E,8Z,11Z,13E)-2OH(5S,15S)); PC(22:0/20:4(6E,8Z,11Z,14Z)+=O(5)); PC(22:0/20:4(6E,8Z,11Z,14Z)-OH(5S)); PC(22:0/20:4(6Z,8E,10E,14Z)-2OH(5S,12R)); PC(22:0/20:4(7E,9E,11Z,13E)-3OH(5S,6R,15S)); PC(22:0/20:4(8Z,11Z,14Z,17Z)-2OH(5S,6R)); PC(22:0/20:5(5Z,8Z,10E,14Z,17Z)-OH(12)); PC(22:0/20:5(5Z,8Z,11Z,14Z,16E)-OH(18)); PC(22:0/20:5(5Z,8Z,11Z,14Z,16E)-OH(18R)); PC(22:0/20:5(6E,8Z,11Z,14Z,17Z)-OH(5)); PC(22:0/20:5(7Z,9Z,11E,13E,17Z)-3OH(5,6,15)); PC(22:0/22:5(4Z,7Z,10Z,13Z,19Z)-O(16,17)); PC(22:0/22:6(4Z,7Z,10Z,12E,16Z,19Z)-OH(14)); PC(22:0/22:6(4Z,7Z,10Z,13E,15E,19Z)-OH(17)); PC(22:0/22:6(4Z,7Z,11E,13Z,15E,19Z)-2OH(10S,17)); PC(22:0/22:6(4Z,8Z,10Z,13Z,16Z,19Z)-OH(7)); PC(22:0/22:6(5Z,7Z,10Z,13Z,16Z,19Z)-OH(4)); PC(22:0/22:6(5Z,8E,10Z,13Z,15E,19Z)-2OH(7S, 17S)); PC(22:0/5-iso PGF2VI); PC(22:0/6 keto-PGF1alpha); PC(22:0/LTE4); PC(22:0/PGD1); PC(22:0/PGD2); PC(22:0/PGE1); PC(22:0/PGE2); PC(22:0/PGF1alpha); PC(22:0/PGF2alpha); PC(22:0/PGJ2); PC(22:0/TXB2); PC(22:1(13Z)/18:1(12Z)-2OH(9,10)); PC(22:1(13Z)/18:1(12Z)-O(9S,10R)); PC(22:1(13Z)/18:1(9Z)-O(12,13)); PC(22:1(13Z)/18:2(10E,12Z)+=O(9)); PC(22:1(13Z)/18:2(9Z,11E)+=O(13)); PC(22:1(13Z)/18:3(10,12,15)-OH(9)); PC(22:1(13Z)/18:3(9,11,15)-OH(13)); PC(22:1(13Z)/20:3(5Z,11Z,14Z)-O(8,9)); PC(22:1(13Z)/20:3(5Z,8Z,11Z)-O(14R,15S)); PC(22:1(13Z)/20:3(5Z,8Z,14Z)-O(11S,12R)); PC(22:1(13Z)/20:3(6,8,11)-OH(5)); PC(22:1(13Z)/20:3(8Z,11Z,14Z)-2OH(5,6)); PC(22:1(13Z)/20:3(8Z,11Z,14Z)-O(5,6)); PC(22:1(13Z)/20:4(5E,8Z,12Z,14Z)-OH(11R)); PC(22:1(13Z)/20:4(5Z,7E,11Z,14Z)-OH(9)); PC(22:1(13Z)/20:4(5Z,8Z,10E,14Z)-OH(12S)); PC(22:1(13Z)/20:4(5Z,8Z,11Z,13E)+=O(15)); PC(22:1(13Z)/20:4(5Z,8Z,11Z,13E)-OH(15S)); PC(22:1(13Z)/20:4(5Z,8Z,11Z,14Z)-OH(16R)); PC(22:1(13Z)/20:4(5Z,8Z,11Z,14Z)-OH(17)); PC(22:1(13Z)/20:4(5Z,8Z,11Z,14Z)-OH(18R)); PC(22:1(13Z)/20:4(5Z,8Z,11Z,14Z)-OH(19S)); PC(22:1(13Z)/20:4(5Z,8Z,11Z,14Z)-OH(20)); PC(22:1(13Z)/20:4(6E,8Z,11Z,13E)-2OH(5S,15S)); PC(22:1(13Z)/20:4(6E,8Z,11Z,14Z)+=O(5)); PC(22:1(13Z)/20:4(6E,8Z,11Z,14Z)-OH(5S)); PC(22:1(13Z)/20:4(6Z,8E,10E,14Z)-2OH(5S,12R)); PC(22:1(13Z)/20:4(7E,9E,11Z,13E)-3OH(5S,6R,15S)); PC(22:1(13Z)/20:4(8Z,11Z,14Z,17Z)-2OH(5S,6R)); PC(22:1(13Z)/20:5(5Z,8Z,10E,14Z,17Z)-OH(12)); PC(22:1(13Z)/20:5(5Z,8Z,11Z,14Z,16E)-OH(18)); PC(22:1(13Z)/20:5(5Z,8Z,11Z,14Z,16E)-OH(18R)); PC(22:1(13Z)/20:5(6E,8Z,11Z,14Z,17Z)-OH(5)); PC(22:1(13Z)/20:5(7Z,9Z,11E,13E,17Z)-3OH(5,6,15)); PC(22:1(13Z)/22:5(4Z,7Z,10Z,13Z,19Z)-O(16,17)); PC(22:1(13Z)/22:6(4Z,7Z,10Z,12E,16Z,19Z)-OH(14)); PC(22:1(13Z)/22:6(4Z,7Z,10Z,13E,15E,19Z)-OH(17)); PC(22:1(13Z)/22:6(4Z,7Z,11E,13Z,15E,19Z)-2OH(10S,17)); PC(22:1(13Z)/22:6(4Z,8Z,10Z,13Z,16Z,19Z)-OH(7)); PC(22:1(13Z)/22:6(5Z,7Z,10Z,13Z,16Z,19Z)-OH(4)); PC(22:1(13Z)/22:6(5Z,8E,10Z,13Z,15E,19Z)-2OH(7S, 17S)); PC(22:1(13Z)/5-iso PGF2VI); PC(22:1(13Z)/6 keto-PGF1alpha); PC(22:1(13Z)/LTE4); PC(22:1(13Z)/PGD1); PC(22:1(13Z)/PGD2); PC(22:1(13Z)/PGE1); PC(22:1(13Z)/PGE2); PC(22:1(13Z)/PGF1alpha); PC(22:1(13Z)/PGF2alpha); PC(22:1(13Z)/PGJ2); PC(22:1(13Z)/TXB2); PC(22:2(13Z,16Z)/18:1(12Z)-2OH(9,10)); PC(22:2(13Z,16Z)/18:1(12Z)-O(9S,10R)); PC(22:2(13Z,16Z)/18:1(9Z)-O(12,13)); PC(22:2(13Z,16Z)/18:2(10E,12Z)+=O(9)); PC(22:2(13Z,16Z)/18:2(9Z,11E)+=O(13)); PC(22:2(13Z,16Z)/18:3(10,12,15)-OH(9)); PC(22:2(13Z,16Z)/18:3(9,11,15)-OH(13)); PC(22:2(13Z,16Z)/20:3(5Z,11Z,14Z)-O(8,9)); PC(22:2(13Z,16Z)/20:3(5Z,8Z,11Z)-O(14R,15S)); PC(22:2(13Z,16Z)/20:3(5Z,8Z,14Z)-O(11S,12R)); PC(22:2(13Z,16Z)/20:3(6,8,11)-OH(5)); PC(22:2(13Z,16Z)/20:3(8Z,11Z,14Z)-2OH(5,6)); PC(22:2(13Z,16Z)/20:3(8Z,11Z,14Z)-O(5,6)); PC(22:2(13Z,16Z)/20:4(5E,8Z,12Z,14Z)-OH(11R)); PC(22:2(13Z,16Z)/20:4(5Z,7E,11Z,14Z)-OH(9)); PC(22:2(13Z,16Z)/20:4(5Z,8Z,10E,14Z)-OH(12S)); PC(22:2(13Z,16Z)/20:4(5Z,8Z,11Z,13E)+=O(15)); PC(22:2(13Z,16Z)/20:4(5Z,8Z,11Z,13E)-OH(15S)); PC(22:2(13Z,16Z)/20:4(5Z,8Z,11Z,14Z)-OH(16R)); PC(22:2(13Z,16Z)/20:4(5Z,8Z,11Z,14Z)-OH(17)); PC(22:2(13Z,16Z)/20:4(5Z,8Z,11Z,14Z)-OH(18R)); PC(22:2(13Z,16Z)/20:4(5Z,8Z,11Z,14Z)-OH(19S)); PC(22:2(13Z,16Z)/20:4(5Z,8Z,11Z,14Z)-OH(20)); PC(22:2(13Z,16Z)/20:4(6E,8Z,11Z,13E)-2OH(5S,15S)); PC(22:2(13Z,16Z)/20:4(6E,8Z,11Z,14Z)+=O(5)); PC(22:2(13Z,16Z)/20:4(6E,8Z,11Z,14Z)-OH(5S)); PC(22:2(13Z,16Z)/20:4(6Z,8E,10E,14Z)-2OH(5S,12R)); PC(22:2(13Z,16Z)/20:4(7E,9E,11Z,13E)-3OH(5S,6R,15S)); PC(22:2(13Z,16Z)/20:4(8Z,11Z,14Z,17Z)-2OH(5S,6R)); PC(22:2(13Z,16Z)/20:5(5Z,8Z,10E,14Z,17Z)-OH(12)); PC(22:2(13Z,16Z)/20:5(5Z,8Z,11Z,14Z,16E)-OH(18)); PC(22:2(13Z,16Z)/20:5(5Z,8Z,11Z,14Z,16E)-OH(18R)); PC(22:2(13Z,16Z)/20:5(6E,8Z,11Z,14Z,17Z)-OH(5)); PC(22:2(13Z,16Z)/20:5(7Z,9Z,11E,13E,17Z)-3OH(5,6,15)); PC(22:2(13Z,16Z)/22:5(4Z,7Z,10Z,13Z,19Z)-O(16,17)); PC(22:2(13Z,16Z)/22:6(4Z,7Z,10Z,12E,16Z,19Z)-OH(14)); PC(22:2(13Z,16Z)/22:6(4Z,7Z,10Z,13E,15E,19Z)-OH(17)); PC(22:2(13Z,16Z)/22:6(4Z,7Z,11E,13Z,15E,19Z)-2OH(10S,17)); PC(22:2(13Z,16Z)/22:6(4Z,8Z,10Z,13Z,16Z,19Z)-OH(7)); PC(22:2(13Z,16Z)/22:6(5Z,7Z,10Z,13Z,16Z,19Z)-OH(4)); PC(22:2(13Z,16Z)/22:6(5Z,8E,10Z,13Z,15E,19Z)-2OH(7S, 17S)); PC(22:2(13Z,16Z)/5-iso PGF2VI); PC(22:2(13Z,16Z)/6 keto-PGF1alpha); PC(22:2(13Z,16Z)/LTE4); PC(22:2(13Z,16Z)/PGD1); PC(22:2(13Z,16Z)/PGD2); PC(22:2(13Z,16Z)/PGE1); PC(22:2(13Z,16Z)/PGE2); PC(22:2(13Z,16Z)/PGF1alpha); PC(22:2(13Z,16Z)/PGF2alpha); PC(22:2(13Z,16Z)/PGJ2); PC(22:2(13Z,16Z)/TXB2); PC(22:3(10Z,13Z,16Z)/18:1(12Z)-2OH(9,10)); PC(22:3(10Z,13Z,16Z)/18:1(12Z)-O(9S,10R)); PC(22:3(10Z,13Z,16Z)/18:1(9Z)-O(12,13)); PC(22:3(10Z,13Z,16Z)/18:2(10E,12Z)+=O(9)); PC(22:3(10Z,13Z,16Z)/18:2(9Z,11E)+=O(13)); PC(22:3(10Z,13Z,16Z)/18:3(10,12,15)-OH(9)); PC(22:3(10Z,13Z,16Z)/18:3(9,11,15)-OH(13)); PC(22:3(10Z,13Z,16Z)/20:3(5Z,11Z,14Z)-O(8,9)); PC(22:3(10Z,13Z,16Z)/20:3(5Z,8Z,11Z)-O(14R,15S)); PC(22:3(10Z,13Z,16Z)/20:3(5Z,8Z,14Z)-O(11S,12R)); PC(22:3(10Z,13Z,16Z)/20:3(6,8,11)-OH(5)); PC(22:3(10Z,13Z,16Z)/20:3(8Z,11Z,14Z)-2OH(5,6)); PC(22:3(10Z,13Z,16Z)/20:3(8Z,11Z,14Z)-O(5,6)); PC(22:3(10Z,13Z,16Z)/20:4(5E,8Z,12Z,14Z)-OH(11R)); PC(22:3(10Z,13Z,16Z)/20:4(5Z,7E,11Z,14Z)-OH(9)); PC(22:3(10Z,13Z,16Z)/20:4(5Z,8Z,10E,14Z)-OH(12S)); PC(22:3(10Z,13Z,16Z)/20:4(5Z,8Z,11Z,13E)+=O(15)); PC(22:3(10Z,13Z,16Z)/20:4(5Z,8Z,11Z,13E)-OH(15S)); PC(22:3(10Z,13Z,16Z)/20:4(5Z,8Z,11Z,14Z)-OH(16R)); PC(22:3(10Z,13Z,16Z)/20:4(5Z,8Z,11Z,14Z)-OH(17)); PC(22:3(10Z,13Z,16Z)/20:4(5Z,8Z,11Z,14Z)-OH(18R)); PC(22:3(10Z,13Z,16Z)/20:4(5Z,8Z,11Z,14Z)-OH(19S)); PC(22:3(10Z,13Z,16Z)/20:4(5Z,8Z,11Z,14Z)-OH(20)); PC(22:3(10Z,13Z,16Z)/20:4(6E,8Z,11Z,13E)-2OH(5S,15S)); PC(22:3(10Z,13Z,16Z)/20:4(6E,8Z,11Z,14Z)+=O(5)); PC(22:3(10Z,13Z,16Z)/20:4(6E,8Z,11Z,14Z)-OH(5S)); PC(22:3(10Z,13Z,16Z)/20:4(6Z,8E,10E,14Z)-2OH(5S,12R)); PC(22:3(10Z,13Z,16Z)/20:4(7E,9E,11Z,13E)-3OH(5S,6R,15S)); PC(22:3(10Z,13Z,16Z)/20:4(8Z,11Z,14Z,17Z)-2OH(5S,6R)); PC(22:3(10Z,13Z,16Z)/20:5(5Z,8Z,10E,14Z,17Z)-OH(12)); PC(22:3(10Z,13Z,16Z)/20:5(5Z,8Z,11Z,14Z,16E)-OH(18)); PC(22:3(10Z,13Z,16Z)/20:5(5Z,8Z,11Z,14Z,16E)-OH(18R)); PC(22:3(10Z,13Z,16Z)/20:5(6E,8Z,11Z,14Z,17Z)-OH(5)); PC(22:3(10Z,13Z,16Z)/20:5(7Z,9Z,11E,13E,17Z)-3OH(5,6,15)); PC(22:3(10Z,13Z,16Z)/22:5(4Z,7Z,10Z,13Z,19Z)-O(16,17)); PC(22:3(10Z,13Z,16Z)/22:6(4Z,7Z,10Z,12E,16Z,19Z)-OH(14)); PC(22:3(10Z,13Z,16Z)/22:6(4Z,7Z,10Z,13E,15E,19Z)-OH(17)); PC(22:3(10Z,13Z,16Z)/22:6(4Z,7Z,11E,13Z,15E,19Z)-2OH(10S,17)); PC(22:3(10Z,13Z,16Z)/22:6(4Z,8Z,10Z,13Z,16Z,19Z)-OH(7)); PC(22:3(10Z,13Z,16Z)/22:6(5Z,7Z,10Z,13Z,16Z,19Z)-OH(4)); PC(22:3(10Z,13Z,16Z)/22:6(5Z,8E,10Z,13Z,15E,19Z)-2OH(7S, 17S)); PC(22:3(10Z,13Z,16Z)/5-iso PGF2VI); PC(22:3(10Z,13Z,16Z)/6 keto-PGF1alpha); PC(22:3(10Z,13Z,16Z)/LTE4); PC(22:3(10Z,13Z,16Z)/PGD1); PC(22:3(10Z,13Z,16Z)/PGD2); PC(22:3(10Z,13Z,16Z)/PGE1); PC(22:3(10Z,13Z,16Z)/PGE2); PC(22:3(10Z,13Z,16Z)/PGF1alpha); PC(22:3(10Z,13Z,16Z)/PGF2alpha); PC(22:3(10Z,13Z,16Z)/PGJ2); PC(22:3(10Z,13Z,16Z)/TXB2); PC(22:4(7Z,10Z,13Z,16Z)/18:1(12Z)-2OH(9,10)); PC(22:4(7Z,10Z,13Z,16Z)/18:1(12Z)-O(9S,10R)); PC(22:4(7Z,10Z,13Z,16Z)/18:1(9Z)-O(12,13)); PC(22:4(7Z,10Z,13Z,16Z)/18:2(10E,12Z)+=O(9)); PC(22:4(7Z,10Z,13Z,16Z)/18:2(9Z,11E)+=O(13)); PC(22:4(7Z,10Z,13Z,16Z)/18:3(10,12,15)-OH(9)); PC(22:4(7Z,10Z,13Z,16Z)/18:3(9,11,15)-OH(13)); PC(22:4(7Z,10Z,13Z,16Z)/20:3(5Z,11Z,14Z)-O(8,9)); PC(22:4(7Z,10Z,13Z,16Z)/20:3(5Z,8Z,11Z)-O(14R,15S)); PC(22:4(7Z,10Z,13Z,16Z)/20:3(5Z,8Z,14Z)-O(11S,12R))

Protein: Phospholipase D2 (gene PLD2, UniProt O14939, HMDBP00080, locus 17p13.1); also called Choline phosphatase 2, PLD 2, PLD1C, Phosphatidylcholine-hydrolyzing phospholipase D2, hPLD2 (part 8 of 22)